glycogendegradationI in an organism or community that the file does not name
Subsystem of PlantCoreMetabolism v1.3.0 (cropsinsilico/tissue-specific-FBA-models), a genome-scale metabolic model of an organism or community that the file does not name. It holds 4 reactions and 11 genes.

reaction | equation | compartment | EC | gene rule | PMID
PHOSPHOGLUCMUT_RXN_p: PHOSPHOGLUCMUT-RXN:|Phosphoglucomutase| | GLC-1-P <=> GLC-6-P | plastid | 5.4.2.2 | Glyma.10G210700 or Glyma.10G241000 or Glyma.20G153600 or Glyma.03G046100 or Glyma.20G179900 or Glyma.08G044100 or Glyma.20G018000 or Glyma.03G042000 or Glyma.20G153600 or Glyma.05G237000 or Glyma.10G241000 | -
PHOSPHOGLUCMUT_RXN_c: PHOSPHOGLUCMUT-RXN:|Phosphoglucomutase| | GLC-1-P <=> GLC-6-P | cytoplasm | 5.4.2.2 | Glyma.10G210700 or Glyma.10G241000 or Glyma.20G153600 or Glyma.03G046100 or Glyma.20G179900 or Glyma.08G044100 or Glyma.20G018000 or Glyma.03G042000 or Glyma.20G153600 or Glyma.05G237000 or Glyma.10G241000 | -
GLUCOKIN_RXN_c: GLUCOKIN-RXN:Glucokinase | beta-D-Glucose + 0.65 ATP + 0.35 aATP => 0.5 ADP + 0.5 aADP + GLC-6-P + 0.85 H+ | cytoplasm | 2.7.1.2 | Glyma.05G110500 or Glyma.17G156200 | -
GLUCOKIN_RXN_p: GLUCOKIN-RXN:Glucokinase | 0.9 ATP + beta-D-Glucose + 0.1 aATP => 0.2 aADP + 0.9 H+ + 0.8 ADP + GLC-6-P | plastid | 2.7.1.2 | Glyma.05G110500 or Glyma.17G156200 | -

Genes: Glyma.10G210700, Glyma.10G241000, Glyma.20G153600, Glyma.03G046100, Glyma.20G179900, Glyma.08G044100, Glyma.20G018000, Glyma.03G042000, Glyma.05G237000, Glyma.05G110500, Glyma.17G156200